Fatty acid biosynthesis in Hyphomicrobium nitrativorans NL23
Subsystem of KBase model GCF_000503895.1, a genome-scale metabolic model of Hyphomicrobium nitrativorans NL23. It holds 30 reactions and 24 genes.
The model file names no subsystems; reactions are grouped by the subsystem or pathway that their identifiers have in BiGG, VMH, KEGG or MetaCyc, so a group may be only a fragment of its pathway.

1. biotin-carboxyl-carrier-protein:carbon-dioxide ligase (ADP-forming), EC 6.3.4.14
   ATP + H2CO3 + Holo-[carboxylase] ⇌ ADP + Phosphate + H+ + Carboxybiotin-carboxyl-carrier protein  (cytosol)
   Genes: W911_RS05120 and W911_RS05115
   KEGG R04385

2. Dodecanoyl-[acyl-carrier protein]:malonyl-CoA C-acyltransferase(decarboxylating, oxoacyl- and enoyl-reducing), EC 1.3.1.9, 2.3.1.86
   NADH + 2 H+ + (2E)-Dodecenoyl-[acp] → NAD + Dodecanoyl-ACP  (cytosol)
   Genes: W911_RS00895 and W911_RS07935
   KEGG R04724

3. dodecanoyl-[acyl-carrier-protein]:malonyl-[acyl-carrier-protein] C-acyltransferase (decarboxylating), EC 2.3.1.179, 2.3.1.180, 2.3.1.41
   Dodecanoyl-ACP + Malonyl-acyl-carrierprotein- → CO2 + 3-oxotetradecanoyl-acp + ACP  (cytosol)
   Genes: (W911_RS10950 and W911_RS11175 and W911_RS04440 and W911_RS07070 and W911_RS16445 and W911_RS07055 and W911_RS04435) or W911_RS00900
   KEGG R04726

4. (3R)-3-Hydroxytetradecanoyl-[acyl-carrier-protein]:NADP+ oxidoreductase, EC 1.1.1.100, 2.3.1.85, 2.3.1.86
   NADP + HMA ⇌ NADPH + 3-oxotetradecanoyl-acp  (cytosol)
   Genes: W911_RS08885 and W911_RS07090 and W911_RS09955 and W911_RS13040 and W911_RS04150 and W911_RS02120 and W911_RS10960 and W911_RS09360
   KEGG R04566

5. [Acyl-carrier-protein] acetyltransferase
   CoA + H+ + hexadecanoyl-acp ⇌ Palmitoyl-CoA + ACP  (cytosol)
   Genes: W911_RS10965

6. Malonyl-CoA:[acyl-carrier-protein] S-malonyltransferase, EC 2.3.1.39, 2.3.1.85, 2.3.1.86
   H+ + Malonyl-CoA + ACP ⇌ CoA + Malonyl-acyl-carrierprotein-  (cytosol)
   Genes: W911_RS10965
   KEGG R01626

7. butyryl-[acyl-carrier protein]:malonyl-[acyl-carrier-protein] C-acyltransferase (decarboxylating), EC 2.3.1.179, 2.3.1.180, 2.3.1.41
   Butyryl-ACP + Malonyl-acyl-carrierprotein- → CO2 + 3-Oxohexanoyl-[acp] + ACP  (cytosol)
   Genes: (W911_RS10950 and W911_RS11175 and W911_RS04440 and W911_RS07070 and W911_RS16445 and W911_RS07055 and W911_RS04435) or W911_RS00900
   KEGG R04952

8. (3R)-3-Hydroxyhexanoyl-[acyl-carrier-protein]:NADP+ oxidoreductase, EC 1.1.1.100, 2.3.1.85, 2.3.1.86
   NADP + D-3-Hydroxyhexanoyl-[acp] ⇌ NADPH + 3-Oxohexanoyl-[acp]  (cytosol)
   Genes: W911_RS08885 and W911_RS07090 and W911_RS09955 and W911_RS13040 and W911_RS04150 and W911_RS02120 and W911_RS10960 and W911_RS09360
   KEGG R04953

9. acetyl-CoA:[acyl-carrier-protein] S-acetyltransferase, EC 2.3.1.179, 2.3.1.180, 2.3.1.38
   Acetyl-CoA + ACP ⇌ CoA + Acetyl-ACP  (cytosol)
   Genes: W911_RS10950 and W911_RS11175 and W911_RS04440 and W911_RS07070 and W911_RS16445 and W911_RS07055 and W911_RS04435
   KEGG R01624

10. Acyl-[acyl-carrier-protein]:malonyl-[acyl-carrier-protein] C-acyltransferase (decarboxylating), EC 2.3.1.179, 2.3.1.180, 2.3.1.41
   Malonyl-acyl-carrierprotein- + Acetyl-ACP → CO2 + Acetoacetyl-ACP + ACP  (cytosol)
   Genes: (W911_RS10950 and W911_RS11175 and W911_RS04440 and W911_RS07070 and W911_RS16445 and W911_RS07055 and W911_RS04435) or W911_RS00900
   KEGG R04355

11. (3R)-3-Hydroxybutanoyl-[acyl-carrier protein]:NADP+ oxidoreductase, EC 1.1.1.100, 2.3.1.85, 2.3.1.86
   NADP + (R)-3-Hydroxybutanoyl-[acyl-carrier protein] ⇌ NADPH + Acetoacetyl-ACP  (cytosol)
   Genes: W911_RS08885 and W911_RS13040 and W911_RS07090 and W911_RS09955 and W911_RS04150 and W911_RS02120 and W911_RS10960 and W911_RS09360
   KEGG R04533

12. fatty-acyl-ACP synthase (n-C14:0ACP), mitochondrial
   H2O + 2 NADP + CO2 + Myristoyl-ACP + ACP → 2 NADPH + 2 H+ + Dodecanoyl-ACP + Malonyl-acyl-carrierprotein-  (cytosol)

13. hexanoyl-[acyl-carrier protein]:malonyl-[acyl-carrier-protein] C-acyltransferase (decarboxylating), EC 2.3.1.179, 2.3.1.180, 2.3.1.41
   H+ + Hexanoyl-ACP + Malonyl-acyl-carrierprotein- → CO2 + 3-oxooctanoyl-acp + ACP  (cytosol)
   Genes: (W911_RS10950 and W911_RS11175 and W911_RS04440 and W911_RS07070 and W911_RS16445 and W911_RS07055 and W911_RS04435) or W911_RS00900
   KEGG R04957

14. (3R)-3-Hydroxyoctanoyl-[acyl-carrier-protein]:NADP+ oxidoreductase, EC 1.1.1.100, 2.3.1.85, 2.3.1.86
   NADP + (R)-3-Hydroxyoctanoyl-[acyl-carrier protein] ⇌ NADPH + H+ + 3-oxooctanoyl-acp  (cytosol)
   Genes: W911_RS08885 and W911_RS13040 and W911_RS09955 and W911_RS04150 and W911_RS02120 and W911_RS07090 and W911_RS09360 and W911_RS10960
   KEGG R04536

15. Decanoyl-[acyl-carrier protein]:malonyl-[acyl-carrier-protein] C-acyltransferase (decarboxylating), EC 2.3.1.179, 2.3.1.180, 2.3.1.41
   Decanoyl-ACP + Malonyl-acyl-carrierprotein- → CO2 + 3-oxododecanoyl-acp + ACP  (cytosol)
   Genes: (W911_RS10950 and W911_RS11175 and W911_RS04440 and W911_RS07070 and W911_RS16445 and W911_RS07055 and W911_RS04435) or W911_RS00900
   KEGG R04963

16. (3R)-3-Hydroxydodecanoyl-[acyl-carrier-protein]:NADP+ oxidoreductase, EC 1.1.1.100, 2.3.1.85, 2.3.1.86
   NADP + D-3-Hydroxydodecanoyl-[acp] ⇌ NADPH + 3-oxododecanoyl-acp  (cytosol)
   Genes: W911_RS08885 and W911_RS13040 and W911_RS07090 and W911_RS09955 and W911_RS04150 and W911_RS02120 and W911_RS10960 and W911_RS09360
   KEGG R04964

17. Tetradecanoyl-[acyl-carrier protein]:malonyl-[acyl-carrier-protein] C-acyltransferase (decarboxylating), EC 2.3.1.179, 2.3.1.180, 2.3.1.41
   Myristoyl-ACP + Malonyl-acyl-carrierprotein- → CO2 + 3-oxohexadecanoyl-acp + ACP  (cytosol)
   Genes: (W911_RS10950 and W911_RS11175 and W911_RS04440 and W911_RS07070 and W911_RS16445 and W911_RS07055 and W911_RS04435) or W911_RS00900
   KEGG R04968

18. (3R)-3-Hydroxypalmitoyl-[acyl-carrier-protein]:NADP+ oxidoreductase, EC 1.1.1.100, 2.3.1.85, 2.3.1.86
   NADP + R-3-hydroxypalmitoyl-acyl-carrierprotein- ⇌ NADPH + 3-oxohexadecanoyl-acp  (cytosol)
   Genes: W911_RS08885 and W911_RS07090 and W911_RS09955 and W911_RS13040 and W911_RS04150 and W911_RS02120 and W911_RS10960 and W911_RS09360
   KEGG R04543

19. Octanoyl-[acyl-carrier protein]:malonyl-[acyl-carrier-protein] C-acyltransferase (decarboxylating), EC 2.3.1.179, 2.3.1.180, 2.3.1.41
   Octanoyl-ACP + Malonyl-acyl-carrierprotein- → CO2 + 3-oxodecanoyl-acp + ACP  (cytosol)
   Genes: (W911_RS10950 and W911_RS11175 and W911_RS04435 and W911_RS04440 and W911_RS07070 and W911_RS07055 and W911_RS16445) or W911_RS00900
   KEGG R04960

20. (3R)-3-Hydroxydecanoyl-[acyl-carrier-protein]:NADP+ oxidoreductase, EC 1.1.1.100, 2.3.1.85, 2.3.1.86
   NADP + (R)-3-Hydroxydecanoyl-[acyl-carrier protein] ⇌ NADPH + H+ + 3-oxodecanoyl-acp  (cytosol)
   Genes: W911_RS08885 and W911_RS07090 and W911_RS09955 and W911_RS13040 and W911_RS04150 and W911_RS02120 and W911_RS10960 and W911_RS09360
   KEGG R04534

21. Decanoyl-[acyl-carrier protein]:malonyl-CoA C-acyltransferase(decarboxylating, oxoacyl- and enoyl-reducing), EC 1.3.1.9, 2.3.1.86
   NADH + 2 H+ + (2E)-Decenoyl-[acp] → NAD + Decanoyl-ACP  (cytosol)
   Genes: W911_RS00895 and W911_RS07935
   KEGG R04961

22. Butyryl-[acyl-carrier protein]:malonyl-CoA C-acyltransferase(decarboxylating, oxoacyl- and enoyl-reducing), EC 1.3.1.9, 2.3.1.86
   NADH + 2 H+ + But-2-enoyl-[acyl-carrier protein] → NAD + Butyryl-ACP  (cytosol)
   Genes: W911_RS00895 and W911_RS07935
   KEGG R04429

23. rxn07579, EC 1.3.1.-, 1.3.1.9
   NADH + H+ + (2E)-Octadecenoyl-[acp] ⇌ NAD + Stearoyl-[acyl-carrier protein]  (cytosol)
   Genes: W911_RS00895 and W911_RS07935
   KEGG R07765

24. fatty-acid--CoA ligase (hexadecenoate), peroxisomal
   ATP + CoA + hexadecenoate → PPi + AMP + Hexadecenoyl-CoA  (cytosol)
   Genes: W911_RS10470 and W911_RS11190

25. Octanoyl-[acyl-carrier protein]:malonyl-CoA C-acyltransferase(decarboxylating, oxoacyl- and enoyl-reducing), EC 1.3.1.9, 2.3.1.86
   NADH + H+ + (2E)-Octenoyl-[acp] → NAD + Octanoyl-ACP  (cytosol)
   Genes: W911_RS00895 and W911_RS07935
   KEGG R04958

26. Palmitate:CoA ligase (AMP-forming), EC 6.2.1.3
   ATP + CoA + Palmitate → PPi + AMP + H+ + Palmitoyl-CoA  (cytosol)
   Genes: W911_RS10470 and W911_RS11190
   KEGG R01280

27. Acetyl-CoA:carbon-dioxide ligase (ADP-forming), EC 6.4.1.2
   ATP + Acetyl-CoA + H2CO3 ⇌ ADP + Phosphate + H+ + Malonyl-CoA  (cytosol)
   Genes: W911_RS08400 or W911_RS08400
   KEGG R00742

28. Hexadecanoyl-[acyl-carrier protein]:malonyl-CoA C-acyltransferase(decarboxylating, oxoacyl- and enoyl-reducing), EC 1.3.1.9, 2.3.1.86
   NADH + H+ + (2E)-Hexadecenoyl-[acp] → NAD + hexadecanoyl-acp  (cytosol)
   Genes: W911_RS00895 and W911_RS07935
   KEGG R04969

29. Tetradecanoyl-[acyl-carrier protein]:malonyl-CoA C-acyltransferase(decarboxylating, oxoacyl- and enoyl-reducing), EC 1.3.1.9, 2.3.1.86
   NADH + 2 H+ + (2E)-Tetradecenoyl-[acp] → NAD + Myristoyl-ACP  (cytosol)
   Genes: W911_RS00895 and W911_RS07935
   KEGG R04966

30. Hexanoyl-[acyl-carrier protein]:malonyl-CoA C-acyltransferase(decarboxylating, oxoacyl- and enoyl-reducing), EC 1.3.1.9, 2.3.1.86
   NADH + H+ + (2E)-Hexenoyl-[acp] → NAD + Hexanoyl-ACP  (cytosol)
   Genes: W911_RS00895 and W911_RS07935
   KEGG R04955